One subsystem of AGORA 1.03 Aeromonas veronii B565, a genome-scale metabolic model of Aeromonas veronii B565: 6 reactions and 7 genes.

1. (S)-3-Hydroxybutanoyl-coa[c] 3-epimerase
   (S)-3-hydroxybutanoyl-CoA(4-) ⇌ (R)-3-hydroxybutanoyl-CoA(4-)  (cytosol)
   Genes: (g.3886.peg.1721 or g.3886.peg.3764) or (g.3886.peg.3764 or g.3886.peg.1721)

2. acetolactate decarboxylase, EC 4.1.1.5
   (S)-2-Acetolactate + proton → (R)-Acetoin + carbon dioxide  (cytosol)
   Genes: g.3886.peg.2450

3. acetoin dehydrogenase complex
   (R)-Acetoin + Coenzyme A + Nicotinamide adenine dinucleotide ⇌ acetaldehyde + Acetyl-CoA + proton + Nicotinamide adenine dinucleotide - reduced  (cytosol)

4. Hydroxymethylglutaryl-CoA lyase, EC 4.1.3.4
   Hydroxymethylglutaryl-CoA → acetoacetate + Acetyl-CoA  (cytosol)
   Genes: g.3886.peg.1984

5. acyl-CoA dehydrogenase (butanoyl-CoA), EC 1.3.1.44, 1.3.1.9, 1.3.99.2
   crotonoyl-CoA(4-) + proton + Nicotinamide adenine dinucleotide - reduced ⇌ Butanoyl-CoA + Nicotinamide adenine dinucleotide  (cytosol)
   Genes: g.3886.peg.282 or g.3886.peg.34

6. acyl-CoA dehydrogenase (butanoyl-CoA)
   Butanoyl-CoA + Flavin adenine dinucleotide oxidized → crotonoyl-CoA(4-) + Flavin adenine dinucleotide reduced  (cytosol)
   Genes: g.3886.peg.1034

Subsystem: Butanoate metabolism